AGORA 1.03 Clostridium cadaveris AGR2141: Transport, extracellular (part 1 of 2)
Organism: Clostridium cadaveris AGR2141
173 reactions and 157 genes.

1. 1,2 diacylglycerol transport (extracellular to cytoplasm, n-C18:0)
   1,2-Diacyl-sn-glycerol (dioctadecanoyl, n-C18:0) [extracellular space] => 1,2-Diacyl-sn-glycerol (dioctadecanoyl, n-C18:0) [cytosol]

2. 2-Oxobutanoate transport via proton symport, reversible
   2-Oxobutanoate [extracellular space] + H+ [extracellular space] <=> 2-Oxobutanoate [cytosol] + H+ [cytosol]

3. 3-Methyl-2-oxopentanoate transport via proton symport reversible
   3-methyl-2-oxopentanoate [extracellular space] + H+ [extracellular space] <=> 3-methyl-2-oxopentanoate [cytosol] + H+ [cytosol]

4. Acetaldehyde Reversible Transport
   acetaldehyde [extracellular space] <=> acetaldehyde [cytosol]

5. N-Acetyl-D-glucosamine transport via PEP:Pyr PTS
   N-acetyl-D-glucosamine [extracellular space] + Phosphoenolpyruvate [cytosol] => N-acetyl-D-glucosamine 6-phosphate(2-) [cytosol] + pyruvate [cytosol]
   Genes: (g.208696.CDS.35 or g.208696.CDS.103 or g.208696.CDS.360 or g.208696.CDS.2114) and (g.208696.CDS.35 or g.208696.CDS.103 or g.208696.CDS.360 or g.208696.CDS.2114) and unknown gene and g.208696.CDS.106

6. Acetate Reversible Transport via Proton Symport
   acetate [extracellular space] + H+ [extracellular space] <=> acetate [cytosol] + H+ [cytosol]

7. Adenosine Transport Cnt3
   Adenosine [extracellular space] + H+ [extracellular space] <=> Adenosine [cytosol] + H+ [cytosol]
   Genes: g.208696.CDS.925

8. Adenosylcobalamin transport via ABC system
   Adenosylcobalamin [extracellular space] + ATP [cytosol] + H2O [cytosol] => Adenosylcobalamin [cytosol] + ADP [cytosol] + H+ [cytosol] + phosphate [cytosol]
   Genes: (g.208696.CDS.1881 or g.208696.CDS.2174 or g.208696.CDS.2131) and (g.208696.CDS.2717 or g.208696.CDS.2536 or g.208696.CDS.1784) and (g.208696.CDS.2256 or g.208696.CDS.2838 or g.208696.CDS.1763)

9. L-alanyl-L-aspartate transport via ABC system
   L-alanyl-L-aspartate [extracellular space] + ATP [cytosol] + H2O [cytosol] => ADP [cytosol] + L-alanyl-L-aspartate [cytosol] + H+ [cytosol] + phosphate [cytosol]
   Genes: (g.208696.CDS.231 or g.208696.CDS.1089) or (g.208696.CDS.858 or g.208696.CDS.2229) or (g.208696.CDS.1305 or g.208696.CDS.263) or (g.208696.CDS.1924 or g.208696.CDS.561) or (g.208696.CDS.369 or g.208696.CDS.2984 or g.208696.CDS.2523)

10. L-alanyl-L-glutamine transport via ABC system
   L-alanyl-L-glutamine [extracellular space] + ATP [cytosol] + H2O [cytosol] => ADP [cytosol] + L-alanyl-L-glutamine [cytosol] + H+ [cytosol] + phosphate [cytosol]
   Genes: (g.208696.CDS.231 or g.208696.CDS.1089) or (g.208696.CDS.858 or g.208696.CDS.2229) or (g.208696.CDS.1305 or g.208696.CDS.263) or (g.208696.CDS.561 or g.208696.CDS.1924) or (g.208696.CDS.2984 or g.208696.CDS.369 or g.208696.CDS.2523)

11. L-alanyl-L-glutamate transport via ABC system
   L-alanyl-L-glutamate [extracellular space] + ATP [cytosol] + H2O [cytosol] => ADP [cytosol] + L-alanyl-L-glutamate [cytosol] + H+ [cytosol] + phosphate [cytosol]
   Genes: (g.208696.CDS.1089 or g.208696.CDS.231) or (g.208696.CDS.858 or g.208696.CDS.2229) or (g.208696.CDS.1305 or g.208696.CDS.263) or (g.208696.CDS.561 or g.208696.CDS.1924) or (g.208696.CDS.2984 or g.208696.CDS.369 or g.208696.CDS.2523)

12. L-alanylglycine transport via ABC system
   L-alanylglycine [extracellular space] + ATP [cytosol] + H2O [cytosol] => ADP [cytosol] + L-alanylglycine [cytosol] + H+ [cytosol] + phosphate [cytosol]
   Genes: (g.208696.CDS.1089 or g.208696.CDS.231) or (g.208696.CDS.858 or g.208696.CDS.2229) or (g.208696.CDS.1305 or g.208696.CDS.263) or (g.208696.CDS.1924 or g.208696.CDS.561) or (g.208696.CDS.2523 or g.208696.CDS.2984 or g.208696.CDS.369)

13. L-alanyl-L-histidine transport via ABC system
   L-alanyl-L-histidine [extracellular space] + ATP [cytosol] + H2O [cytosol] => ADP [cytosol] + L-alanyl-L-histidine [cytosol] + H+ [cytosol] + phosphate [cytosol]
   Genes: (g.208696.CDS.1089 or g.208696.CDS.231) or (g.208696.CDS.2229 or g.208696.CDS.858) or (g.208696.CDS.263 or g.208696.CDS.1305) or (g.208696.CDS.561 or g.208696.CDS.1924) or (g.208696.CDS.2984 or g.208696.CDS.369 or g.208696.CDS.2523)

14. L-alanyl-L-leucine transport via ABC system
   L-alanyl-L-leucine [extracellular space] + ATP [cytosol] + H2O [cytosol] => ADP [cytosol] + L-alanyl-L-leucine [cytosol] + H+ [cytosol] + phosphate [cytosol]
   Genes: (g.208696.CDS.231 or g.208696.CDS.1089) or (g.208696.CDS.2229 or g.208696.CDS.858) or (g.208696.CDS.1305 or g.208696.CDS.263) or (g.208696.CDS.1924 or g.208696.CDS.561) or (g.208696.CDS.2523 or g.208696.CDS.369 or g.208696.CDS.2984)

15. L-alanyl-L-threonine transport via ABC system
   L-alanyl-L-threonine [extracellular space] + ATP [cytosol] + H2O [cytosol] => ADP [cytosol] + L-alanyl-L-threonine [cytosol] + H+ [cytosol] + phosphate [cytosol]
   Genes: (g.208696.CDS.1089 or g.208696.CDS.231) or (g.208696.CDS.2229 or g.208696.CDS.858) or (g.208696.CDS.1305 or g.208696.CDS.263) or (g.208696.CDS.561 or g.208696.CDS.1924) or (g.208696.CDS.369 or g.208696.CDS.2984 or g.208696.CDS.2523)

16. L-Alanine Reversible Transport via Proton Symport
   L-alanine [extracellular space] + H+ [extracellular space] <=> L-alanine [cytosol] + H+ [cytosol]

17. Allatoin transport in via proton symport
   Allantoin [extracellular space] + H+ [extracellular space] <=> Allantoin [cytosol] + H+ [cytosol]
   Genes: g.208696.CDS.626

18. AMP transport in via proton symport, irreversible
   AMP [extracellular space] + H+ [extracellular space] => AMP [cytosol] + H+ [cytosol]

19. arbutin transport via PEP:Pyr PTS
   Arbutin [extracellular space] + Phosphoenolpyruvate [cytosol] => Arbutin 6-phosphate [cytosol] + pyruvate [cytosol]
   Genes: unknown genes and g.208696.CDS.106 and unknown genes

20. L-arabinose transport via ABC system, EC 3.6.3.17
   L-arabinose [extracellular space] + ATP [cytosol] + H2O [cytosol] => ADP [cytosol] + L-arabinose [cytosol] + H+ [cytosol] + phosphate [cytosol]
   Genes: g.208696.CDS.1140 or g.208696.CDS.1534

21. L arginine transport in via proton symport
   L-argininium(1+) [extracellular space] + H+ [extracellular space] => L-argininium(1+) [cytosol] + H+ [cytosol]
   Genes: unknown gene

22. arsenobetaine transport in via proton symport
   Arsenobetaine [extracellular space] + H+ [extracellular space] <=> Arsenobetaine [cytosol] + H+ [cytosol]
   Genes: g.208696.CDS.331

23. L-asparagine reversible transport via proton symport
   L-asparagine [extracellular space] + H+ [extracellular space] <=> L-asparagine [cytosol] + H+ [cytosol]

24. L-aspartate reversible transport via proton symport
   L-aspartate(1-) [extracellular space] + H+ [extracellular space] <=> L-aspartate(1-) [cytosol] + H+ [cytosol]

25. Transport of (R)-3-hydroxybutanoate [extraorganism-cytosol](passive)
   (R)-3-hydroxybutyrate [extracellular space] <=> (R)-3-hydroxybutyrate [cytosol]
   Genes: g.208696.CDS.2653 or g.208696.CDS.1275

26. Biotin transport via ABC system
   ATP [cytosol] + Biotin [extracellular space] + H2O [cytosol] => ADP [cytosol] + Biotin [cytosol] + H+ [cytosol] + phosphate [cytosol]
   Genes: g.208696.CDS.34 or g.208696.CDS.2650

27. butanesulfonate transport via ABC system
   ATP [cytosol] + butanesulfonate [extracellular space] + H2O [cytosol] => ADP [cytosol] + butanesulfonate [cytosol] + H+ [cytosol] + phosphate [cytosol]
   Genes: unknown gene and g.208696.CDS.497 and g.208696.CDS.396

28. Butyrate Transport via Proton Symport, Reversible
   butyrate [extracellular space] + H+ [extracellular space] <=> butyrate [cytosol] + H+ [cytosol]

29. Lysine/Cadaverine antiporter
   1,5-Diaminopentane [cytosol] + H+ [extracellular space] + L-lysinium(1+) [extracellular space] <=> 1,5-Diaminopentane [extracellular space] + H+ [cytosol] + L-lysinium(1+) [cytosol]
   Genes: g.208696.CDS.1347

30. Calcium transport via proton antiport, irreversible
   calcium(2+) [extracellular space] + H+ [cytosol] => calcium(2+) [cytosol] + H+ [extracellular space]
   Genes: g.208696.CDS.671

31. Cob(1)alamin transport via ABC system, EC 3.6.3.33
   ATP [cytosol] + Cob(I)alamin [extracellular space] + H2O [cytosol] => ADP [cytosol] + Cob(I)alamin [cytosol] + H+ [cytosol] + phosphate [cytosol]
   Genes: (g.208696.CDS.2838 or g.208696.CDS.1763 or g.208696.CDS.2256) and unknown gene and (g.208696.CDS.2131 or g.208696.CDS.2174 or g.208696.CDS.1881) and (g.208696.CDS.1784 or g.208696.CDS.2717 or g.208696.CDS.2536)

32. Cob(II)alamin transport via ABC system
   ATP [cytosol] + Cob(II)alamin [extracellular space] + H2O [cytosol] => ADP [cytosol] + Cob(II)alamin [cytosol] + H+ [cytosol] + phosphate [cytosol]
   Genes: (g.208696.CDS.2717 or g.208696.CDS.2536 or g.208696.CDS.1784) and (g.208696.CDS.1881 or g.208696.CDS.2131 or g.208696.CDS.2174) and (g.208696.CDS.2838 or g.208696.CDS.1763 or g.208696.CDS.2256)

33. cadmium transport out via ABC system, EC 3.6.3.3, 3.6.3.46
   ATP [cytosol] + Cadmium [cytosol] + H2O [cytosol] => ADP [cytosol] + Cadmium [extracellular space] + H+ [cytosol] + phosphate [cytosol]
   Genes: g.208696.CDS.1419 or g.208696.CDS.707

34. cellobiose transport via PEPPyr PTS
   cellobiose [extracellular space] + Phosphoenolpyruvate [cytosol] => 6-Phospho-beta-D-glucosyl-(1,4)-D-glucose [cytosol] + pyruvate [cytosol]
   Genes: ((g.208696.CDS.2210 or g.208696.CDS.2588 or g.208696.CDS.265) and (g.208696.CDS.2926 or g.208696.CDS.588)) or (g.208696.CDS.495 or g.208696.CDS.2448)

35. L-cysteinylglycine transport via ABC system
   ATP [cytosol] + L-cysteinylglycine [extracellular space] + H2O [cytosol] => ADP [cytosol] + L-cysteinylglycine [cytosol] + H+ [cytosol] + phosphate [cytosol]
   Genes: (g.208696.CDS.1089 or g.208696.CDS.231) or (g.208696.CDS.2229 or g.208696.CDS.858) or (g.208696.CDS.1305 or g.208696.CDS.263) or (g.208696.CDS.561 or g.208696.CDS.1924) or (g.208696.CDS.2984 or g.208696.CDS.369 or g.208696.CDS.2523)

36. CO2 Transporter via Diffusion
   CO2 [extracellular space] <=> CO2 [cytosol]
   Genes: unknown gene

37. chromate transport out via proton antiport
   chromate [cytosol] + H+ [extracellular space] <=> chromate [extracellular space] + H+ [cytosol]
   Genes: g.208696.CDS.1615 or g.208696.CDS.579 or g.208696.CDS.1211 or g.208696.CDS.2197 or g.208696.CDS.666 or g.208696.CDS.2594

38. cytosine transport inout via proton symporter
   cytosine [extracellular space] + H+ [extracellular space] <=> cytosine [cytosol] + H+ [cytosol]
   Genes: g.208696.CDS.626

39. L-cysteine reversible transport via proton symport
   L-cysteine [extracellular space] + H+ [extracellular space] <=> L-cysteine [cytosol] + H+ [cytosol]

40. Cytidine Transport in via Proton Symport, Reversible
   Cytidine [extracellular space] + H+ [extracellular space] <=> Cytidine [cytosol] + H+ [cytosol]
   Genes: g.208696.CDS.925

41. deoxyadenosine transport in via proton symport reversible
   2-deoxyadenosine [extracellular space] + H+ [extracellular space] <=> 2-deoxyadenosine [cytosol] + H+ [cytosol]
   Genes: unknown gene and g.208696.CDS.925

42. deoxycytidine transport in via proton symport reversible
   Deoxycytidine [extracellular space] + H+ [extracellular space] <=> Deoxycytidine [cytosol] + H+ [cytosol]
   Genes: g.208696.CDS.925

43. deoxyguanosine transport in via proton symport
   Deoxyguanosine [extracellular space] + H+ [extracellular space] => Deoxyguanosine [cytosol] + H+ [cytosol]
   Genes: g.208696.CDS.925

44. deoxyinosine transport in via proton symport
   Deoxyinosine [extracellular space] + H+ [extracellular space] => Deoxyinosine [cytosol] + H+ [cytosol]
   Genes: g.208696.CDS.925

45. Deoxyribose transport via ABC system
   ATP [cytosol] + 2-deoxy-D-ribose [extracellular space] + H2O [cytosol] => ADP [cytosol] + 2-deoxy-D-ribose [cytosol] + H+ [cytosol] + phosphate [cytosol]
   Genes: unknown gene and g.208696.CDS.2078 and unknown genes

46. deoxyuridine transport in via proton symport
   Deoxyuridine [extracellular space] + H+ [extracellular space] => Deoxyuridine [cytosol] + H+ [cytosol]
   Genes: g.208696.CDS.925

47. D-Lactate Transport via Proton Symport
   H+ [extracellular space] + (R)-lactate [extracellular space] <=> H+ [cytosol] + (R)-lactate [cytosol]

48. Na+ lactate / malate H+ antiporter
   H+ [cytosol] + (R)-lactate [extracellular space] + (S)-malate(2-) [cytosol] + Sodium [extracellular space] <=> H+ [extracellular space] + (R)-lactate [cytosol] + (S)-malate(2-) [extracellular space] + Sodium [cytosol]
   Genes: g.208696.CDS.2027

49. malate-H+/na1[c]-lactate antiporter
   2 H+ [extracellular space] + (S)-lactate [cytosol] + (S)-malate(2-) [extracellular space] + Sodium [cytosol] <=> 2 H+ [cytosol] + (S)-lactate [extracellular space] + (S)-malate(2-) [cytosol] + Sodium [extracellular space]
   Genes: g.208696.CDS.2027

50. L-lactate reversible transport via proton symport irreversible
   H+ [extracellular space] + (S)-lactate [extracellular space] => H+ [cytosol] + (S)-lactate [cytosol]

51. na1[c]/malate symporter
   (S)-malate(2-) [extracellular space] + Sodium [extracellular space] <=> (S)-malate(2-) [cytosol] + Sodium [cytosol]
   Genes: g.208696.CDS.2027

52. Ethanolamine transport in via proton symport
   etha [extracellular space] + H+ [extracellular space] => Ethanolamine [cytosol] + H+ [cytosol]
   Genes: g.208696.CDS.852 or g.208696.CDS.2641 or g.208696.CDS.1038 or g.208696.CDS.2329

53. ethanesulfonate transport via ABC system
   ATP [cytosol] + ethanesulfonate [extracellular space] + H2O [cytosol] => ADP [cytosol] + ethanesulfonate [cytosol] + H+ [cytosol] + phosphate [cytosol]
   Genes: unknown gene and g.208696.CDS.497 and g.208696.CDS.396

54. Ethanol Reversible Transport
   ethanol [extracellular space] <=> ethanol [cytosol]

55. iron (II) transport via ABC system
   ATP [cytosol] + Fe2+ [extracellular space] + H2O [cytosol] => ADP [cytosol] + Fe2+ [cytosol] + H+ [cytosol] + phosphate [cytosol]
   Genes: g.208696.CDS.2754 or g.208696.CDS.1874 or g.208696.CDS.685

56. iron (III) transport via ABC system, EC 3.6.3.30
   ATP [cytosol] + Fe3+ [extracellular space] + H2O [cytosol] => ADP [cytosol] + Fe3+ [cytosol] + H+ [cytosol] + phosphate [cytosol]
   Genes: unknown gene

57. Folate transport via proton simport
   Folate [extracellular space] + H+ [extracellular space] <=> Folate [cytosol] + H+ [cytosol]
   Genes: unknown gene

58. formate transport in via proton symport
   Formate [extracellular space] + H+ [extracellular space] <=> Formate [cytosol] + H+ [cytosol]

59. D-fructose transport via PEP:Pyr PTS
   D-Fructose [extracellular space] + Phosphoenolpyruvate [cytosol] => D-Fructose 1-phosphate [cytosol] + pyruvate [cytosol]
   Genes: g.208696.CDS.2232 and g.208696.CDS.106 and g.208696.CDS.2232 and unknown gene and g.208696.CDS.2232

60. fumarate reversible transport via symport
   Fumarate [extracellular space] + H+ [extracellular space] <=> Fumarate [cytosol] + H+ [cytosol]
   Genes: g.208696.CDS.2169

61. Galactitol transport via PEP:Pyr PTS
   galactitol [extracellular space] + Phosphoenolpyruvate [cytosol] => Galactitol 1-phosphate [cytosol] + pyruvate [cytosol]
   Genes: g.208696.CDS.1511 and g.208696.CDS.1410 and unknown gene and g.208696.CDS.1312 and g.208696.CDS.106

62. D-galactose transport via ABC system, EC 3.6.3.17
   ATP [cytosol] + D-Galactose [extracellular space] + H2O [cytosol] => ADP [cytosol] + D-Galactose [cytosol] + H+ [cytosol] + phosphate [cytosol]
   Genes: (g.208696.CDS.1991 or g.208696.CDS.2610) and g.208696.CDS.2294 and g.208696.CDS.2708

63. D-glucosamine transport via PEP:Pyr PTS
   D-Glucosamine [extracellular space] + Phosphoenolpyruvate [cytosol] => D-Glucosamine 6-phosphate [cytosol] + pyruvate [cytosol]
   Genes: g.208696.CDS.106 and unknown gene

64. Glycoaldehydye reversible transport
   glycolaldehyde [extracellular space] <=> glycolaldehyde [cytosol]

65. D-glucose transport via ABC system, EC 3.6.3.17
   ATP [cytosol] + D-glucose [extracellular space] + H2O [cytosol] => ADP [cytosol] + D-glucose [cytosol] + H+ [cytosol] + phosphate [cytosol]
   Genes: g.208696.CDS.1534 or g.208696.CDS.1140

66. D-glucose transport via PEP:Pyr PTS
   D-glucose [extracellular space] + Phosphoenolpyruvate [cytosol] => D-Glucose 6-phosphate [cytosol] + pyruvate [cytosol]
   Genes: ((g.208696.CDS.2426 or g.208696.CDS.3141) and g.208696.CDS.3141 and g.208696.CDS.3141) or (unknown gene and g.208696.CDS.3141 and g.208696.CDS.106 and g.208696.CDS.3141 and (g.208696.CDS.3141 or g.208696.CDS.2426)) or ((g.208696.CDS.2719 or g.208696.CDS.156 or g.208696.CDS.2950) and (g.208696.CDS.156 or g.208696.CDS.2950 or g.208696.CDS.2719))

67. L-glutamine transport via ABC system, EC 3.6.3.21
   ATP [cytosol] + L-glutamine [extracellular space] + H2O [cytosol] => ADP [cytosol] + L-glutamine [cytosol] + H+ [cytosol] + phosphate [cytosol]
   Genes: unknown genes and g.208696.CDS.703

68. L-glutamine reversible transport via proton symport
   L-glutamine [extracellular space] + H+ [extracellular space] <=> L-glutamine [cytosol] + H+ [cytosol]

69. L-glutamate transport via proton symport, reversible
   L-glutamate(1-) [extracellular space] + H+ [extracellular space] <=> L-glutamate(1-) [cytosol] + H+ [cytosol]
   Genes: g.208696.CDS.275 or g.208696.CDS.2087 or g.208696.CDS.2145

70. Glycyl-L-asparagine transport via ABC system
   ATP [cytosol] + Glycyl-L-asparagine [extracellular space] + H2O [cytosol] => ADP [cytosol] + Glycyl-L-asparagine [cytosol] + H+ [cytosol] + phosphate [cytosol]
   Genes: (g.208696.CDS.1089 or g.208696.CDS.231) or (g.208696.CDS.858 or g.208696.CDS.2229) or (g.208696.CDS.1305 or g.208696.CDS.263) or (g.208696.CDS.1924 or g.208696.CDS.561) or (g.208696.CDS.2523 or g.208696.CDS.2984 or g.208696.CDS.369)

71. Glycyl-L-aspartate transport via ABC system
   ATP [cytosol] + Glycyl-L-aspartate [extracellular space] + H2O [cytosol] => ADP [cytosol] + Glycyl-L-aspartate [cytosol] + H+ [cytosol] + phosphate [cytosol]
   Genes: (g.208696.CDS.231 or g.208696.CDS.1089) or (g.208696.CDS.858 or g.208696.CDS.2229) or (g.208696.CDS.263 or g.208696.CDS.1305) or (g.208696.CDS.561 or g.208696.CDS.1924) or (g.208696.CDS.2523 or g.208696.CDS.369 or g.208696.CDS.2984)

72. Glycine betaine transport via ABC system
   ATP [cytosol] + glycine betaine [extracellular space] + H2O [cytosol] => ADP [cytosol] + glycine betaine [cytosol] + H+ [cytosol] + phosphate [cytosol]
   Genes: g.208696.CDS.1545 or g.208696.CDS.1569

73. Glycine betaine transport via proton symport, reversible
   glycine betaine [extracellular space] + H+ [extracellular space] <=> glycine betaine [cytosol] + H+ [cytosol]
   Genes: g.208696.CDS.331

74. sn-Glycerol 3-phosphate transport via ABC system, EC 3.6.3.20
   ATP [cytosol] + Glycerol 3-phosphate [extracellular space] + H2O [cytosol] => ADP [cytosol] + Glycerol 3-phosphate [cytosol] + H+ [cytosol] + phosphate [cytosol]
   Genes: g.208696.CDS.2241 or g.208696.CDS.1631

75. Gly-Cys ABC transporter
   ATP [cytosol] + Gly-Cys [extracellular space] + H2O [cytosol] => ADP [cytosol] + Gly-Cys [cytosol] + H+ [cytosol] + phosphate [cytosol]
   Genes: (g.208696.CDS.231 or g.208696.CDS.1089) or (g.208696.CDS.858 or g.208696.CDS.2229) or (g.208696.CDS.1305 or g.208696.CDS.263) or (g.208696.CDS.561 or g.208696.CDS.1924) or (g.208696.CDS.369 or g.208696.CDS.2984 or g.208696.CDS.2523)

76. Glycerol Transport via Channel
   Glycerol [cytosol] <=> Glycerol [extracellular space]
   Genes: g.208696.CDS.2831

77. Glycyl-L-glutamine transport via ABC system
   ATP [cytosol] + Glycyl-L-glutamine [extracellular space] + H2O [cytosol] => ADP [cytosol] + Glycyl-L-glutamine [cytosol] + H+ [cytosol] + phosphate [cytosol]
   Genes: (g.208696.CDS.231 or g.208696.CDS.1089) or (g.208696.CDS.858 or g.208696.CDS.2229) or (g.208696.CDS.1305 or g.208696.CDS.263) or (g.208696.CDS.1924 or g.208696.CDS.561) or (g.208696.CDS.2523 or g.208696.CDS.369 or g.208696.CDS.2984)

78. Glycyl-L-glutamate transport via ABC system
   ATP [cytosol] + Glycyl-L-glutamate [extracellular space] + H2O [cytosol] => ADP [cytosol] + Glycyl-L-glutamate [cytosol] + H+ [cytosol] + phosphate [cytosol]
   Genes: (g.208696.CDS.231 or g.208696.CDS.1089) or (g.208696.CDS.858 or g.208696.CDS.2229) or (g.208696.CDS.1305 or g.208696.CDS.263) or (g.208696.CDS.1924 or g.208696.CDS.561) or (g.208696.CDS.2984 or g.208696.CDS.369 or g.208696.CDS.2523)

79. Transport of Glycylleucine by the Apical Pept1 Amino Acid Transporters
   Glycylleucine [extracellular space] + H+ [extracellular space] => Glycylleucine [cytosol] + H+ [cytosol]
   Genes: (g.208696.CDS.1089 or g.208696.CDS.231) or (g.208696.CDS.2229 or g.208696.CDS.858) or (g.208696.CDS.1305 or g.208696.CDS.263) or (g.208696.CDS.561 or g.208696.CDS.1924) or (g.208696.CDS.2523 or g.208696.CDS.2984 or g.208696.CDS.369)

80. Glycyl-L-methionine transport via ABC system
   ATP [cytosol] + Glycyl-L-methionine [extracellular space] + H2O [cytosol] => ADP [cytosol] + Glycyl-L-methionine [cytosol] + H+ [cytosol] + phosphate [cytosol]
   Genes: (g.208696.CDS.231 or g.208696.CDS.1089) or (g.208696.CDS.2229 or g.208696.CDS.858) or (g.208696.CDS.1305 or g.208696.CDS.263) or (g.208696.CDS.561 or g.208696.CDS.1924) or (g.208696.CDS.2523 or g.208696.CDS.369 or g.208696.CDS.2984)

81. Glycyl-L-phenylalanine transport via ABC system
   ATP [cytosol] + Glycylphenylalanine [extracellular space] + H2O [cytosol] => ADP [cytosol] + Glycylphenylalanine [cytosol] + H+ [cytosol] + phosphate [cytosol]
   Genes: (g.208696.CDS.1089 or g.208696.CDS.231) or (g.208696.CDS.858 or g.208696.CDS.2229) or (g.208696.CDS.263 or g.208696.CDS.1305) or (g.208696.CDS.1924 or g.208696.CDS.561) or (g.208696.CDS.2523 or g.208696.CDS.369 or g.208696.CDS.2984)